Sulfur metabolism in an organism or community that the file does not name
Subsystem of NT5074 (franciscozorrilla/melanie_screen_GEMs), a genome-scale metabolic model of an organism or community that the file does not name. It holds 5 reactions and 1 gene.
The model file names no subsystems; reactions are grouped by the subsystem or pathway that their identifiers have in BiGG, VMH, KEGG or MetaCyc, so a group may be only a fragment of its pathway.

- Reduced FMN + O2 + Taurine → Aminoacetaldehyde + FMN + H+ + H2O + Sulfite in the cytosol. FMNH2 dependent monooxygenase, no gene assigned.
- Aminoacetaldehyde + H2O + Nicotinamide adenine dinucleotide → Glycine + 2 H+ + Nicotinamide adenine dinucleotide - reduced in the cytosol. Aminoacetaldehyde oxidation, no gene assigned.
- 5 H+ + 3 Nicotinamide adenine dinucleotide phosphate - reduced + Sulfite → 3 H2O + Hydrogen sulfide + 3 Nicotinamide adenine dinucleotide phosphate in the cytosol. Sulfite reductase (NADPH2) (EC 1.8.1.2), encoded by NZ_CP050956_1_1909.
- 3 H2O + 3 Nicotinamide adenine dinucleotide phosphate + Methanethiol ⇌ 4 H+ + Methanesulfonate + 3 Nicotinamide adenine dinucleotide phosphate - reduced in the cytosol. Metanesulfonate reductase  NADPH2 (EC 1.8.2.2), no gene assigned.
- 8 H+ + Sulfite + 6 Periplasmic cytochromes c type - reduced → 3 H2O + Hydrogen sulfide + 6 Periplasmic cytochromes c type oxidized in the periplasm. Sulfite reductase (cytochrome) periplasmic, no gene assigned.